Cardiolipin Biosynthesis CL(i-14:0/a-17:0/a-15:0/i-24:0) (SMP0061517, PW062469)

Organism: Homo sapiens
Category: Metabolite Pathway / Disease

Summary
Cardiolipin (CL) is an important component of the inner mitochondrial membrane where it constitutes about 20% of the total lipid composition. It is essential for the optimal function of numerous enzymes that are involved in mitochondrial energy metabolism. (Wikipedia) Cardiolipin biosynthesis occurs mainly in the mitochondria, but there also exists an alternative synthesis route for CDP-diacylglycerol that takes place in the endoplasmic reticulum. This second route may supplement this pathway. All membrane-localized enzymes are coloured dark green in the image. First, dihydroxyacetone phosphate (or glycerone phosphate) from glycolysis is used by the cytosolic enzyme glycerol-3-phosphate dehydrogenase [NAD(+)] to synthesize sn-glycerol 3-phosphate. Second, the mitochondrial outer membrane enzyme glycerol-3-phosphate acyltransferase esterifies an acyl-group to the sn-1 position of sn-glycerol 3-phosphate to form 1-acyl-sn-glycerol 3-phosphate (lysophosphatidic acid or LPA). Third, the enzyme 1-acyl-sn-glycerol-3-phosphate acyltransferase converts LPA into phosphatidic acid (PA or 1,2-diacyl-sn-glycerol 3-phosphate) by esterifying an acyl-group to the sn-2 position of the glycerol backbone. PA is then transferred to the inner mitochondrial membrane to continue cardiolipin synthesis. Fourth, magnesium-dependent phosphatidate cytidylyltransferase catalyzes the conversion of PA into CDP-diacylglycerol. Fifth, CDP-diacylglycerol--glycerol-3-phosphate 3-phosphatidyltransferase synthesizes phosphatidylglycerophosphate (PGP). Sixth, phosphatidylglycerophosphatase and protein-tyrosine phosphatase dephosphorylates PGP to form phosphatidylglycerol (PG). Last, cardiolipin synthase catalyzes the synthesis of cardiolipin by transferring a phosphatidyl group from a second CDP-diacylglycerol to PG. It requires a divalent metal cation cofactor. Newly synthesized cardiolipins undergo remodeling, a process carried out by the enzyme tafazzin. A mutated tafazzin gene disrupts this post-synthetic remodeling and causes Barth syndrome (BTHS), an X-linked human disease (PMID: 16973164). BTHS patients seem to lack acyl specificity and consequently, many potential cardiolipin species can exist (PMID: 16226238).

Reactions
1. NADH + Dihydroxyacetone phosphate + Hydrogen Ion => NAD + Glycerol 3-phosphate; enzyme: Glycerol-3-phosphate dehydrogenase [NAD(+)], cytoplasmic (GPD1)
2. Isotetradecanoyl-CoA + Glycerol 3-phosphate => Coenzyme A + LPA(i-14:0/0:0); enzyme: Glycerol-3-phosphate acyltransferase 1, mitochondrial (GPAM)
3. LPA(i-14:0/0:0) + Anteisoheptadecanoyl-CoA => Coenzyme A + PA(i-14:0/a-17:0); enzyme: 1-acyl-sn-glycerol-3-phosphate acyltransferase epsilon (AGPAT5)
4. PA(i-14:0/a-17:0) + Cytidine triphosphate => CDP-DG(i-14:0/a-17:0) + Pyrophosphate; enzyme: Phosphatidate cytidylyltransferase 2 (CDS2); EC 2.7.7.41
5. CDP-DG(i-14:0/a-17:0) + Glycerol 3-phosphate => Cytidine monophosphate + PGP(i-14:0/a-17:0); enzyme: CDP-diacylglycerol--glycerol-3-phosphate 3-phosphatidyltransferase, mitochondrial (PGS1); EC 2.7.8.5
6. Water + PGP(i-14:0/a-17:0) => PG(i-14:0/a-17:0) + Phosphate; enzyme: Phosphatidylglycerophosphatase and protein-tyrosine phosphatase 1 (PTPMT1)
7. PG(i-14:0/a-17:0) + CDP-DG(a-15:0/i-24:0) => Cytidine monophosphate + CL(i-14:0/a-17:0/a-15:0/i-24:0); enzyme: Cardiolipin synthase (CRLS1)

Linked pathways
Glycolysis via Dihydroxyacetone phosphate

Proteins
Phosphatidate cytidylyltransferase 2 (CDS2, O95674); Cardiolipin synthase (CRLS1, Q9UJA2); CDP-diacylglycerol--glycerol-3-phosphate 3-phosphatidyltransferase, mitochondrial (PGS1, Q32NB8); Glycerol-3-phosphate acyltransferase 1, mitochondrial (GPAM, Q9HCL2); Glycerol-3-phosphate dehydrogenase [NAD(+)], cytoplasmic (GPD1, P21695); Phosphatidylglycerophosphatase and protein-tyrosine phosphatase 1 (PTPMT1, Q8WUK0); 1-acyl-sn-glycerol-3-phosphate acyltransferase epsilon (AGPAT5, Q9NUQ2)

Metabolites
Anteisoheptadecanoyl-CoA; CDP-DG(a-15:0/i-24:0); CDP-DG(i-14:0/a-17:0); CL(i-14:0/a-17:0/a-15:0/i-24:0); Coenzyme A; Cytidine monophosphate; Cytidine triphosphate; Dihydroxyacetone phosphate; Glycerol 3-phosphate; Hydrogen Ion; Isotetradecanoyl-CoA; LPA(i-14:0/0:0); NAD; NADH; PA(i-14:0/a-17:0); PG(i-14:0/a-17:0); PGP(i-14:0/a-17:0); Phosphate; Pyrophosphate; Water

References
PMID 16678169, PMID 21173190, PMID 22409430, PMID 18238778, PMID 16460752, PMID 24549054, PMID 7772607, PMID 14702039, PMID 17974005